One subsystem of Lactobacillus ultunensis DSM 16047 (Tjmoutinho/Lactobacillus), a genome-scale metabolic model of Lactobacillus ultunensis DSM 16047: 36 reactions and 35 genes.
The model file names no subsystems; reactions are grouped by the subsystem or pathway that their identifiers have in BiGG, VMH, KEGG or MetaCyc, so a group may be only a fragment of its pathway.

1. ATP:CMP phosphotransferase, EC 2.7.4.14, 2.7.4.25
   ATP + CMP + H+ <-> ADP + CDP  (cytosol)
   Genes: 525365_._3_._peg_._275

2. 2'-Deoxycytidine diphosphate:oxidized-thioredoxin 2'-oxidoreductase, EC 1.17.4.1
   CDP + trdrd -> H2O + dCDP + trdox  (cytosol)
   Genes: 525365_._3_._peg_._917 and 525365_._3_._peg_._918

3. ATP:dCMP phosphotransferase, EC 2.7.4.14, 2.7.4.25
   ATP + H+ + dCMP <-> ADP + dCDP  (cytosol)
   Genes: 525365_._3_._peg_._275

4. NADPH:oxidized-thioredoxin oxidoreductase, EC 1.6.4.5, 1.8.1.9
   NADPH + H+ + trdox <-> NADP + trdrd  (cytosol)
   Genes: 525365_._3_._peg_._1865 or 525365_._3_._peg_._1915 or 525365_._3_._peg_._732

5. 2'-Deoxyuridine 5'-triphosphate:oxydized-thioredoxin 2'-oxidoreductase, EC 1.17.4.2
   CTP + trdrd -> H2O + dCTP + trdox  (cytosol)
   Genes: 525365_._3_._peg_._1949

6. 2'-Deoxyuridine 5'-triphosphate:oxydized-thioredoxin 2'-oxidoreductase, EC 1.17.4.2
   UTP + trdrd -> H2O + dUTP + trdox  (cytosol)
   Genes: 525365_._3_._peg_._1949

7. dUTP nucleotidohydrolase, EC 3.6.1.19, 3.6.1.23
   H2O + dUTP -> PPi + 2 H+ + dUMP  (cytosol)
   Genes: 525365_._3_._peg_._1800

8. ATP:deoxyuridine 5'-phosphotransferase, EC 2.7.1.21
   ATP + Deoxyuridine <-> ADP + H+ + dUMP  (cytosol)
   Genes: 525365_._3_._peg_._1378

9. ATP:dUMP phosphotransferase, EC 2.7.4.4, 2.7.4.9
   ATP + H+ + dUMP <-> ADP + dUDP  (cytosol)
   Genes: 525365_._3_._peg_._93

10. 5,10-Methylenetetrahydrofolate:dUMP C-methyltransferase, EC 2.1.1.45
   5-10-Methylenetetrahydrofolate + dUMP -> dTMP + Dihydrofolate  (cytosol)
   Genes: 525365_._3_._peg_._208

11. ATP:thymidine 5'-phosphotransferase, EC 2.7.1.21
   ATP + Thymidine <-> ADP + H+ + dTMP  (cytosol)
   Genes: 525365_._3_._peg_._1378

12. ATP:dTMP phosphotransferase, EC 2.7.4.12, 2.7.4.13, 2.7.4.9
   ATP + H+ + dTMP <-> ADP + dTDP  (cytosol)
   Genes: 525365_._3_._peg_._1833

13. 2'-Deoxyuridine 5'-diphosphate:oxidized-thioredoxin 2'-oxidoreductase, EC 1.17.4.1
   UDP + trdrd -> H2O + dUDP + trdox  (cytosol)
   Genes: 525365_._3_._peg_._917 and 525365_._3_._peg_._918

14. dCMP aminohydrolase, EC 3.5.4.12
   H2O + H+ + dCMP -> NH3 + dUMP  (cytosol)
   Genes: 525365_._3_._peg_._1663

15. Orotidine-5'-phosphate:diphosphate phospho-alpha-D-ribosyl-transferase, EC 2.4.2.10
   PRPP + Orotate -> PPi + H+ + Orotidylic acid  (cytosol)
   Genes: 525365_._3_._peg_._1389

16. orotidine-5'-phosphate carboxy-lyase (UMP-forming), EC 4.1.1.23
   H+ + Orotidylic acid -> CO2 + UMP  (cytosol)
   Genes: 525365_._3_._peg_._1388

17. GTP:uridine 5'-phosphotransferase, EC 2.7.1.48
   GTP + Uridine <-> GDP + H+ + UMP  (cytosol)
   Genes: 525365_._3_._peg_._625

18. ATP:UMP phosphotransferase, EC 2.7.4.14, 2.7.4.22, 2.7.4.4
   ATP + H+ + UMP <-> ADP + UDP  (cytosol)
   Genes: 525365_._3_._peg_._1773 or 525365_._3_._peg_._93

19. ATP:uridine 5'-phosphotransferase, EC 2.7.1.48
   ATP + Uridine <-> ADP + H+ + UMP  (cytosol)
   Genes: 525365_._3_._peg_._625

20. ITP:uridine 5'-phosphotransferase, EC 2.7.1.48
   ITP + Uridine <-> H+ + IDP + UMP  (cytosol)
   Genes: 525365_._3_._peg_._625

21. ITP:cytidine 5'-phosphotransferase, EC 2.7.1.48
   ITP + Cytidine <-> CMP + H+ + IDP  (cytosol)
   Genes: 525365_._3_._peg_._275

22. (S)-Dihydroorotate amidohydrolase, EC 3.5.2.3
   H2O + S-Dihydroorotate <-> H+ + N-Carbamoyl-L-aspartate  (cytosol)
   Genes: 525365_._3_._peg_._1384

23. GTP:cytidine 5'-phosphotransferase, EC 2.7.1.-, 2.7.1.48
   GTP + Cytidine <-> GDP + CMP + H+  (cytosol)
   Genes: 525365_._3_._peg_._625

24. 2',3'-Cyclic CMP 3'-nucleotidohydrolase, EC 3.1.4.16
   H2O + 2',3'-Cyclic CMP -> H+ + 3'-CMP  (cytosol)
   Genes: 525365_._3_._peg_._262

25. 2',3'-Cyclic UMP 3'-nucleotidohydrolase, EC 3.1.4.16
   H2O + 2',3'-Cyclic UMP -> H+ + 3'-UMP  (cytosol)
   Genes: 525365_._3_._peg_._262

26. UTP:L-glutamine amido-ligase (ADP-forming), EC 6.3.4.2
   H2O + ATP + L-Glutamine + UTP -> ADP + Phosphate + L-Glutamate + CTP + 2 H+  (cytosol)
   Genes: 525365_._3_._peg_._1687

27. UTP:ammonia ligase(ADP-forming), EC 6.3.4.2
   ATP + NH3 + UTP <-> ADP + Phosphate + CTP + 2 H+  (cytosol)
   Genes: 525365_._3_._peg_._1687

28. hydrogen-carbonate:L-glutamine amido-ligase (ADP-forming, carbamate-phosphorylating), EC 6.3.5.5
   H2O + 2 ATP + L-Glutamine + H2CO3 -> 2 ADP + Phosphate + L-Glutamate + 2 H+ + Carbamoylphosphate  (cytosol)
   Genes: (525365_._3_._peg_._1202 or 525365_._3_._peg_._1382) and (525365_._3_._peg_._1203 or 525365_._3_._peg_._1383)

29. Carbamoyl-phosphate:L-aspartate carbamoyltransferase, EC 2.1.3.2
   L-Aspartate + Carbamoylphosphate -> Phosphate + H+ + N-Carbamoyl-L-aspartate  (cytosol)
   Genes: 525365_._3_._peg_._1385

30. ATP:cytidine 5'-phosphotransferase, EC 2.7.1.-, 2.7.1.213, 2.7.1.48
   ATP + Cytidine <-> ADP + CMP + H+  (cytosol)
   Genes: 525365_._3_._peg_._625

31. UTP:cytidine 5'-phosphotransferase, EC 2.7.1.48
   UTP + Cytidine <-> UDP + CMP + H+  (cytosol)
   Genes: 525365_._3_._peg_._625

32. Deoxycytidine aminohydrolase, EC 3.5.4.14, 3.5.4.5
   H2O + H+ + Deoxycytidine -> NH3 + Deoxyuridine  (cytosol)
   Genes: 525365_._3_._peg_._85

33. Cytidine aminohydrolase, EC 3.5.4.5
   H2O + H+ + Cytidine -> NH3 + Uridine  (cytosol)
   Genes: 525365_._3_._peg_._85

34. Uridine:phosphate alpha-D-ribosyltransferase, EC 2.4.2.2, 2.4.2.3
   Phosphate + Uridine <-> Uracil + Ribose 1-phosphate  (cytosol)
   Genes: 525365_._3_._peg_._1164 or 525365_._3_._peg_._1165 or 525365_._3_._peg_._549

35. uracil hydro-lyase (adding D-ribose 5-phosphate;pseudouridine-5'-phosphate-forming), EC 3.2.-.-, 4.2.1.70
   Uracil + ribose-5-phosphate -> H2O + Pseudouridine 5'-phosphate  (cytosol)
   Genes: 525365_._3_._peg_._1204 and 525365_._3_._peg_._1340 and 525365_._3_._peg_._272

36. UMP:diphosphate phospho-alpha-D-ribosyltransferase, EC 2.4.2.9
   Uracil + PRPP -> PPi + H+ + UMP  (cytosol)
   Genes: (525365_._3_._peg_._1386 or 525365_._3_._peg_._610) and 525365_._3_._peg_._1374

Genes: 525365_._3_._peg_._275, 525365_._3_._peg_._1949, 525365_._3_._peg_._1388, 525365_._3_._peg_._1663, 525365_._3_._peg_._1389, 525365_._3_._peg_._1384, 525365_._3_._peg_._625, 525365_._3_._peg_._262, 525365_._3_._peg_._1378, 525365_._3_._peg_._1204, 525365_._3_._peg_._1340, 525365_._3_._peg_._272, 525365_._3_._peg_._1386, 525365_._3_._peg_._610, 525365_._3_._peg_._1374, 525365_._3_._peg_._1687, 525365_._3_._peg_._1385, 525365_._3_._peg_._1202, 525365_._3_._peg_._1382, 525365_._3_._peg_._1203, 525365_._3_._peg_._1383, 525365_._3_._peg_._1164, 525365_._3_._peg_._1165, 525365_._3_._peg_._549, 525365_._3_._peg_._93, 525365_._3_._peg_._85, 525365_._3_._peg_._917, 525365_._3_._peg_._918, 525365_._3_._peg_._1773, 525365_._3_._peg_._1800, 525365_._3_._peg_._1833, 525365_._3_._peg_._1865, 525365_._3_._peg_._1915, 525365_._3_._peg_._732, 525365_._3_._peg_._208

Subsystem: Pyrimidine metabolism